Cell Envelope Biosynthesis in an organism or community that the file does not name
Subsystem of L_acidophilus_La_14 (BioSystemsUM/lab_models), a genome-scale metabolic model of an organism or community that the file does not name. It holds 13 reactions and 14 genes.
The model file names no subsystems; reactions are grouped by the subsystem or pathway that their identifiers have in BiGG, VMH, KEGG or MetaCyc, so a group may be only a fragment of its pathway.

- H2O + Undecaprenyl diphosphate → H+ + Phosphate + Undecaprenyl phosphate in the cytoplasm. Undecaprenyl-diphosphatase, encoded by LA14_1019.
- D-Glucosamine 1-phosphate ⇌ D-Glucosamine 6-phosphate in the cytoplasm. Phosphoglucosamine mutase (EC 5.4.2.10), encoded by LA14_0742.
- UDPgalactose ⇌ UDP-D-galacto-1,4-furanose in the cytoplasm. UDPgalactopyranose mutase (EC 5.4.99.9), encoded by epsJ or epsJ.
- Beta-D-Fructose 6-phosphate + L-Glutamine → D-Glucosamine 6-phosphate + L-Glutamate in the cytoplasm. Glutamine-fructose-6-phosphate transaminase (EC 2.6.1.16), encoded by LA14_0490.
- L-Glutamate ⇌ D-Glutamate in the cytoplasm. Glutamate racemase (EC 5.1.1.3), encoded by LA14_0420.
- D-Glucose 1-phosphate + H+ + UTP ⇌ Diphosphate + UDPglucose in the cytoplasm. UTP-glucose-1-phosphate uridylyltransferase (irreversible) (EC 2.7.7.64, 2.7.7.9), encoded by LA14_0654 or LA14_1722.
- Acetyl-CoA + D-Glucosamine 1-phosphate → N-Acetyl-D-glucosamine 1-phosphate + Coenzyme A + H+ in the cytoplasm. Glucosamine-1-phosphate N-acetyltransferase (EC 2.3.1.157, 2.3.1.4), encoded by LA14_0215.
- N-Acetyl-D-glucosamine 1-phosphate + H+ + UTP → Diphosphate + UDP-N-acetyl-D-glucosamine in the cytoplasm. UDP-N-acetylglucosamine diphosphorylase (EC 2.7.7.23), encoded by LA14_0215.
- UDP-N-acetyl-D-glucosamine ⇌ UDP-N-acetyl-D-mannosamine in the cytoplasm. UDP-N-acetylglucosamine 2-epimerase (EC 5.1.3.14), encoded by LA14_1723 or LA14_0649.
- Phosphoenolpyruvate + UDP-N-acetyl-D-glucosamine → Phosphate + UDP-N-acetyl-3-O-(1-carboxyvinyl)-D-glucosamine in the cytoplasm. UDP-N-acetylglucosamine 1-carboxyvinyltransferase (EC 2.5.1.7), encoded by LA14_0230.
- H+ + Nicotinamide adenine dinucleotide phosphate - reduced + UDP-N-acetyl-3-O-(1-carboxyvinyl)-D-glucosamine → Nicotinamide adenine dinucleotide phosphate + UDP-N-acetylmuramate in the cytoplasm. UDP-N-acetylenolpyruvoylglucosamine reductase (EC 1.3.1.98), encoded by LA14_0735.
- L-Alanine + ATP + UDP-N-acetylmuramate → ADP + H+ + Phosphate + UDP-N-acetylmuramoyl-L-alanine in the cytoplasm. UDP-N-acetylmuramoyl-L-alanine synthetase (EC 6.3.2.8), encoded by LA14_1571.
- 2 D-Alanine + ATP → ADP + D-Alanyl-D-alanine + H+ + Phosphate in the cytoplasm. D-alanine-D-alanine ligase (reversible) (EC 6.3.2.4), encoded by LA14_0138.